Cardiolipin Biosynthesis CL(14:0/19:0/21:0/25:0) (SMP0201509)

Organism: Homo sapiens
Category: Metabolic

Summary
Cardiolipin (CL) is an important component of the inner mitochondrial membrane where it constitutes about 20% of the total lipid composition. It is essential for the optimal function of numerous enzymes that are involved in mitochondrial energy metabolism (Wikipedia). Cardiolipin biosynthesis occurs mainly in the mitochondria, but there also exists an alternative synthesis route for CDP-diacylglycerol that takes place in the endoplasmic reticulum. This second route may supplement this pathway. All membrane-localized enzymes are coloured dark green in the image. First, dihydroxyacetone phosphate (or glycerone phosphate) from glycolysis is used by the cytosolic enzyme glycerol-3-phosphate dehydrogenase [NAD(+)] to synthesize sn-glycerol 3-phosphate. Second, the mitochondrial outer membrane enzyme glycerol-3-phosphate acyltransferase esterifies an acyl-group to the sn-1 position of sn-glycerol 3-phosphate to form 1-acyl-sn-glycerol 3-phosphate (lysophosphatidic acid or LPA). Third, the enzyme 1-acyl-sn-glycerol-3-phosphate acyltransferase converts LPA into phosphatidic acid (PA or 1,2-diacyl-sn-glycerol 3-phosphate) by esterifying an acyl-group to the sn-2 position of the glycerol backbone. PA is then transferred to the inner mitochondrial membrane to continue cardiolipin synthesis. Fourth, magnesium-dependent phosphatidate cytidylyltransferase catalyzes the conversion of PA into CDP-diacylglycerol. Fifth, CDP-diacylglycerol--glycerol-3-phosphate 3-phosphatidyltransferase synthesizes phosphatidylglycerophosphate (PGP). Sixth, phosphatidylglycerophosphatase and protein-tyrosine phosphatase dephosphorylates PGP to form phosphatidylglycerol (PG). Last, cardiolipin synthase catalyzes the synthesis of cardiolipin by transferring a phosphatidyl group from a second CDP-diacylglycerol to PG. It requires a divalent metal cation cofactor.

References
PMID 16678169, PMID 21173190, PMID 22409430, PMID 18238778, PMID 24549054, PMID 7772607, PMID 14702039, PMID 17974005